# De Novo Triacylglycerol Biosynthesis TG(22:2(13Z,16Z)/20:5(5Z,8Z,11Z,14Z,17Z)/22:5(4Z,7Z,10Z,13Z,16Z)) (PW159105)

Organism: Bos taurus
Category: Metabolic
Propagated by homology from PW026069

## Description
A triglyceride (TG, triacylglycerol, TAG, or triacylglyceride) is an ester derived from glycerol and three fatty acids. Triglycerides are the main constituents of body fat in humans and other animals, as well as vegetable fat. They are also present in the blood to enable the bidirectional transference of adipose fat and blood glucose from the liver, and are a major component of human skin oils. (Wikipedia) De novo biosynthesis of triglycerides is also known as the phosphatidic acid pathway, and it is mainly associated with the liver and adipose tissue. All membrane-localized enzymes are coloured dark green in the image. First, dihydroxyacetone phosphate (or glycerone phosphate) from glycolysis is used by the cytosolic enzyme glycerol-3-phosphate dehydrogenase [NAD(+)] to synthesize sn-glycerol 3-phosphate. Second, the mitochondrial outer membrane enzyme glycerol-3-phosphate acyltransferase esterifies an acyl-group to the sn-1 position of sn-glycerol 3-phosphate to form 1-acyl-sn-glycerol 3-phosphate (lysophosphatidic acid or LPA). The next three steps are localized to the endoplasmic reticulum membrane. The enzyme 1-acyl-sn-glycerol-3-phosphate acyltransferase converts LPA into phosphatidic acid (1,2-diacyl-sn-glycerol 3-phosphate) by esterifying an acyl-group to the sn-2 position of the glycerol backbone. Next, magnesium-dependent phosphatidate phosphatase catalyzes the conversion of phosphatidic acid into diacylglycerol. Last, the enzyme diacylglycerol O-acyltransferase synthesizes triacylglycerol from diacylglycerol and a fatty acyl-CoA.

## Reactions among these elements
1. Dihydroxyacetone phosphate + NADH => Glycerol 3-phosphate + NAD; catalysed by Glycerol-3-phosphate dehydrogenase [NAD(+)], cytoplasmic (GPD1)
2. Docosadienoyl-CoA + Glycerol 3-phosphate => Coenzyme A + LysoPA(22:2(13Z,16Z)/0:0); catalysed by Glycerol-3-phosphate acyltransferase (GNPAT)
3. LysoPA(22:2(13Z,16Z)/0:0) + Eicosapentaenoyl-CoA => Coenzyme A + PA(22:2(13Z,16Z)/20:5(5Z,8Z,11Z,14Z,17Z)); catalysed by 1-Acyl-sn-glycerol-3-phosphate acyltransferase
4. PA(22:2(13Z,16Z)/20:5(5Z,8Z,11Z,14Z,17Z)) + Water => DG(22:2(13Z,16Z)/20:5(5Z,8Z,11Z,14Z,17Z)/0:0) + Phosphate; catalysed by Phosphatidate phosphatase
5. DG(22:2(13Z,16Z)/20:5(5Z,8Z,11Z,14Z,17Z)/0:0) + Osbondoyl-CoA => TG(22:2(13Z,16Z)/20:5(5Z,8Z,11Z,14Z,17Z)/22:5(4Z,7Z,10Z,13Z,16Z)) + Coenzyme A; catalysed by Diacylglycerol O-acyltransferase

## Proteins
Glycerol-3-phosphate dehydrogenase [NAD(+)], cytoplasmic (GPD1, Q5EA88)

## Metabolites
Coenzyme A; DG(22:2(13Z,16Z)/20:5(5Z,8Z,11Z,14Z,17Z)/0:0); Dihydroxyacetone phosphate; Docosadienoyl-CoA; Eicosapentaenoyl-CoA; Glycerol 3-phosphate; Hydrogen Ion; LysoPA(22:2(13Z,16Z)/0:0); NAD; NADH; Osbondoyl-CoA; PA(22:2(13Z,16Z)/20:5(5Z,8Z,11Z,14Z,17Z)); Phosphate; TG(22:2(13Z,16Z)/20:5(5Z,8Z,11Z,14Z,17Z)/22:5(4Z,7Z,10Z,13Z,16Z)); Water